# Cardiolipin Biosynthesis CL(18:1(9Z)/18:2(9Z,12Z)/16:0/20:2(11Z,14Z)) (SMP0214788)

Organism: Homo sapiens
Category: Metabolite Pathway / Metabolic

## Description
Cardiolipin (CL) is an important component of the inner mitochondrial membrane where it constitutes about 20% of the total lipid composition. It is essential for the optimal function of numerous enzymes that are involved in mitochondrial energy metabolism (Wikipedia). Cardiolipin biosynthesis occurs mainly in the mitochondria, but there also exists an alternative synthesis route for CDP-diacylglycerol that takes place in the endoplasmic reticulum. This second route may supplement this pathway. All membrane-localized enzymes are coloured dark green in the image. First, dihydroxyacetone phosphate (or glycerone phosphate) from glycolysis is used by the cytosolic enzyme glycerol-3-phosphate dehydrogenase [NAD(+)] to synthesize sn-glycerol 3-phosphate. Second, the mitochondrial outer membrane enzyme glycerol-3-phosphate acyltransferase esterifies an acyl-group to the sn-1 position of sn-glycerol 3-phosphate to form 1-acyl-sn-glycerol 3-phosphate (lysophosphatidic acid or LPA). Third, the enzyme 1-acyl-sn-glycerol-3-phosphate acyltransferase converts LPA into phosphatidic acid (PA or 1,2-diacyl-sn-glycerol 3-phosphate) by esterifying an acyl-group to the sn-2 position of the glycerol backbone. PA is then transferred to the inner mitochondrial membrane to continue cardiolipin synthesis. Fourth, magnesium-dependent phosphatidate cytidylyltransferase catalyzes the conversion of PA into CDP-diacylglycerol. Fifth, CDP-diacylglycerol--glycerol-3-phosphate 3-phosphatidyltransferase synthesizes phosphatidylglycerophosphate (PGP). Sixth, phosphatidylglycerophosphatase and protein-tyrosine phosphatase dephosphorylates PGP to form phosphatidylglycerol (PG). Last, cardiolipin synthase catalyzes the synthesis of cardiolipin by transferring a phosphatidyl group from a second CDP-diacylglycerol to PG. It requires a divalent metal cation cofactor.

## Reactions among these elements
1. Dihydroxyacetone phosphate + NADH => Glycerol 3-phosphate + NAD; enzyme: Glycerol-3-phosphate dehydrogenase [NAD(+)], cytoplasmic (GPD1)
2. Oleoyl-CoA + Glycerol 3-phosphate => Coenzyme A + LysoPA(18:1(9Z)/0:0); enzyme: Glycerol-3-phosphate acyltransferase (GPAM), glycerol-3-phosphate acyltransferase
3. LysoPA(18:1(9Z)/0:0) + Linoleoyl-CoA => PA(18:1(9Z)/18:2(9Z,12Z)) + Coenzyme A; enzyme: 1-Acyl-sn-glycerol-3-phosphate acyltransferase epsilon (AGPAT5)
4. Cytidine triphosphate + PA(18:1(9Z)/18:2(9Z,12Z)) => Pyrophosphate + CDP-DG(18:1(9Z)/18:2(9Z,12Z)); enzyme: Phosphatidate cytidylyltransferase 2 (CDS2)
5. CDP-DG(18:1(9Z)/18:2(9Z,12Z)) + Glycerol 3-phosphate => PGP(18:1(9Z)/18:2(9Z,12Z)) + Cytidine monophosphate; enzyme: CDP-diacylglycerol--glycerol-3-phosphate 3-phosphatidyltransferase, mitochondrial (PGS1)

## Proteins
Glycerol-3-phosphate dehydrogenase [NAD(+)], cytoplasmic (GPD1, P21695); 1-Acyl-sn-glycerol-3-phosphate acyltransferase epsilon (AGPAT5, Q9NUQ2); Phosphatidate cytidylyltransferase 2 (CDS2, O95674); CDP-diacylglycerol--glycerol-3-phosphate 3-phosphatidyltransferase, mitochondrial (PGS1, Q32NB8); Phosphatidylglycerophosphatase and protein-tyrosine phosphatase 1 (PTPMT1, Q8WUK0); Cardiolipin synthase (CRLS1, Q9UJA2); Glycerol-3-phosphate acyltransferase

## Genes in the diagram
GPAM

## Metabolites
CDP-DG(18:1(9Z)/18:2(9Z,12Z)); Coenzyme A; Cytidine monophosphate; Cytidine triphosphate; Dihydroxyacetone phosphate; Glycerol 3-phosphate; Hydrogen Ion; Linoleoyl-CoA; LysoPA(18:1(9Z)/0:0); NAD; NADH; Oleoyl-CoA; PA(18:1(9Z)/18:2(9Z,12Z)); PG(16:0/16:0); PGP(18:1(9Z)/18:2(9Z,12Z)); Phosphate; Pyrophosphate; Water

## References
PMID 16678169, PMID 21173190, PMID 22409430, PMID 18238778, PMID 16460752, PMID 24549054, PMID 7772607, PMID 14702039, PMID 17974005